A KEGG organism pathway
Organism: Pseudoalteromonas sp. MM1 (Prokaryotes > Bacteria > other Gammaproteobacteria > Pseudoalteromonas)
The steps and any description are KEGG's general ones. This genome's genes are matched to them by orthology.

## Reactions
- L-Tyrosine <=> 3-(4-Hydroxyphenyl)pyruvate. L-Tyrosine + 2-Oxoglutarate <=> 3-(4-Hydroxyphenyl)pyruvate + L-Glutamate (R00734, EC 2.6.1.1, 2.6.1.9). Catalysed by aspartate aminotransferase: aspC (PspMM1_10250); histidinol-phosphate aminotransferase: hisC (PspMM1_37270).
- Prephenate => 3-(4-Hydroxyphenyl)pyruvate. Prephenate + NAD+ <=> 3-(4-Hydroxyphenyl)pyruvate + CO2 + NADH + H+ (R01728, EC 1.3.1.12). Catalysed by chorismate mutase / prephenate dehydrogenase: tyrA (PspMM1_10180).

This pathway is Novobiocin biosynthesis - Pseudoalteromonas sp. MM1.
KEGG pathway psmm00401
Class: Metabolism > Biosynthesis of other secondary metabolites
